Path2Models BMID000000140907: Porphyrin and chlorophyll metabolism
Organism: Pedobacter heparinus (strain ATCC 13125 / DSM 2366 / NCIB 9290)
28 reactions and 32 genes.
The model assigns no subsystems; reactions are grouped by the KEGG pathway of their KEGG reaction, so a group may be only a fragment of its pathway. Arrows are two-way because the pipeline did not curate directions.

- H2O + heme b + Farnesyl diphosphate <=> diphosphate(3-) + ferroheme o in the intracellular. protoheme IX farnesyltransferase (EC 2.5.1.-), encoded by Phep_0297 or MetaCyc_GHL9_299_MONOMER. KEGG R07411.
- ferroheme o <=> heme a in the intracellular. R07412, encoded by Phep_0296. KEGG R07412.
- ATP + L-glutamate + tRNA(Glu) <=> diphosphate(3-) + AMP + L-glutamyl-tRNA(Glu) in the intracellular. L-glutamate:tRNA(Glu) ligase (AMP-forming) (EC 6.1.1.17, 6.1.1.24), encoded by Phep_4251 or MetaCyc_GHL9_4304_MONOMER. KEGG R05578.
- H(+) + NADPH + L-glutamyl-tRNA(Glu) <=> (S)-4-amino-5-oxopentanoic acid zwitterion + NADP(+) + tRNA(Glu) in the intracellular. L-glutamate-semialdehyde: NADP+ oxidoreductase(L-glutamyl-tRNA(Glu)-forming) (EC 1.2.1.70), encoded by Phep_3451 or MetaCyc_GHL9_3488_MONOMER. KEGG R04109.
- 5-aminolevulinate <=> (S)-4-amino-5-oxopentanoic acid zwitterion in the intracellular. (S)-4-Amino-5-oxopentanoate 4,5-aminomutase (EC 5.4.3.8), encoded by Phep_3448 or MetaCyc_GHL9_3485_MONOMER. KEGG R02272.
- H2O + NADP(+) + 131-hydroxy-magnesium-protoporphyrin IX 13-monomethyl ester <=> H(+) + dioxygen + NADPH + magnesium-protoporphyrin IX 13-monomethyl ester in the intracellular. magnesium-protoporphyrin-IX 13-monomethyl ester,NADPH:oxygen oxidoreductase (hydroxylating) (EC 1.14.13.81), no gene assigned. KEGG R06265.
- S-adenosyl-L-homocysteine + magnesium-protoporphyrin IX 13-monomethyl ester <=> S-adenosyl-L-methionine + Mg-protoporphyrin in the intracellular. S-adenosyl-L-methionine:magnesium-protoporphyrin-IX O-methyltransferase (EC 2.1.1.11), no gene assigned. KEGG R04237.
- 2 CO(2) + 2 5'-deoxyadenosine + protoporphyrinogen(2-) + 2 L-methionine zwitterion <=> 2 S-adenosyl-L-methionine + coproporphyrinogen III(4-) in the intracellular. coproporphyrinogen-III:S-adenosyl-L-methionine oxidoreductase(decarboxylating) (EC 1.3.99.22), encoded by Phep_0380 or Phep_2490 or Phep_2162 or MetaCyc_GHL9_382_MONOMER or MetaCyc_GHL9_2514_MONOMER. KEGG R06895.
- H(+) + 2 S-adenosyl-L-homocysteine + dihydrosirohydrochlorin <=> 2 S-adenosyl-L-methionine + uroporphyrinogen III(8-) in the intracellular. S-adenosyl-L-methionine:uroporphyrin-III C-methyltransferase (EC 2.1.1.107), encoded by Phep_3091. KEGG R03194.
- 4 H(+) + uroporphyrinogen III(8-) <=> 4 CO(2) + coproporphyrinogen III(4-) in the intracellular. Uroporphyrinogen-III carboxy-lyase (EC 4.1.1.37), encoded by Phep_3444 or MetaCyc_GHL9_3481_MONOMER. KEGG R03197.
- 2 H(+) + dioxygen + coproporphyrinogen III(4-) <=> 2 CO(2) + 2 H2O + protoporphyrinogen(2-) in the intracellular. Coproporphyrinogen:oxygen oxidoreductase(decarboxylating) (EC 1.3.3.3), encoded by Phep_2162 or Phep_0380 or Phep_2490 or MetaCyc_GHL9_2185_MONOMER. KEGG R03220.
- 4 H(+) + uroporphyrinogen I <=> 4 CO(2) + coproporphyrinogen I in the intracellular. Uroporphyrinogen I carboxy-lyase (EC 4.1.1.37), encoded by Phep_3444 or MetaCyc_GHL9_3481_MONOMER. KEGG R04972.
- 3 hydrogen peroxide + Protoporphyrin <=> protoporphyrinogen(2-) + 3 dioxygen in the intracellular. protoporphyrinogen-IX:oxygen oxidoreductase (EC 1.3.3.4), encoded by MetaCyc_GHL9_3480_MONOMER. KEGG R03222.
- 4 H(+) + 4 Fe(2+) + dioxygen <=> 4 Fe(3+) + 2 H2O in the intracellular. Fe(II):oxygen oxidoreductase (EC 1.16.3.1), encoded by Phep_0800. KEGG R00078.
- 2 H2O + NADP(+) + 131-oxo-magnesium-protoporphyrin IX 13-monomethyl ester <=> H(+) + dioxygen + NADPH + 131-hydroxy-magnesium-protoporphyrin IX 13-monomethyl ester in the intracellular. magnesium-protoporphyrin-IX 13-monomethyl ester,NADPH:oxygen oxidoreductase (hydroxylating) (EC 1.14.13.81), no gene assigned. KEGG R06266.
- 2 H2O + NADP(+) + divinyl protochlorophyllide a <=> H(+) + dioxygen + NADPH + 131-oxo-magnesium-protoporphyrin IX 13-monomethyl ester in the intracellular. magnesium-protoporphyrin-IX 13-monomethyl ester,NADPH:oxygen oxidoreductase (hydroxylating) (EC 1.14.13.81), no gene assigned. KEGG R06267.
- H2O + uroporphyrinogen III(8-) <=> preuroporphyrinogen(8-) in the intracellular. Hydroxymethylbilane hydro-lyase(cyclizing) (EC 4.2.1.75), encoded by Phep_0382. KEGG R03165.
- H2O + ATP + Mg(2+) + Protoporphyrin <=> 3 H(+) + ADP + phosphate + Mg-protoporphyrin in the intracellular. Magnesium-protoporphyrin IX chelatase (EC 6.6.1.1), encoded by Phep_0370 or MetaCyc_GHL9_66_MONOMER or MetaCyc_GHL9_372_MONOMER. KEGG R03877.
- H(+) + NADPH + monovinyl protochlorophyllide a <=> NADP(+) + chlorophyllide a in the intracellular. Chlorophyllide-a:NADP+ 7,8-oxidoreductase (EC 1.3.1.33), no gene assigned. KEGG R03845.
- reduced ferredoxin + 2 ATP + chlorophyllide a <=> oxidized ferredoxin + 2 ADP + 2 phosphate + monovinyl protochlorophyllide a in the intracellular. ATP-dependent ferredoxin:protochlorophyllide-a 7,8-oxidoreductase (EC 1.3.7.7), no gene assigned. KEGG R06282.
- H(+) + NADPH + divinyl protochlorophyllide a <=> NADP(+) + monovinyl protochlorophyllide a in the intracellular. chlorophyllide-a:NADP+ oxidoreductase (EC 1.3.1.33, 1.3.1.75), no gene assigned. KEGG R06896.
- 2 H(+) + heme b <=> Fe(2+) + Protoporphyrin in the intracellular. protoheme ferro-lyase (protoporphyrin-forming) (EC 4.99.1.1), encoded by Phep_3617 or MetaCyc_GHL9_3665_MONOMER. KEGG R00310.
- H(+) + 2 H(+) + siroheme <=> Fe(2+) + sirohydrochlorin in the intracellular. S-Adenosyl-L-methionine:uroporphyrin-III C-methyltransferase (EC 4.99.1.4), encoded by MetaCyc_GHL9_3125_MONOMER. KEGG R02864.
- H(+) + 2 H2O + porphobilinogen(1-) <=> 2 5-aminolevulinate in the intracellular. 5-aminolevulinate hydro-lyase (adding 5-aminolevulinate and cyclizing; porphobilinogen-forming) (EC 4.2.1.24), encoded by Phep_3449 or MetaCyc_GHL9_3486_MONOMER. KEGG R00036.
- alpha-ribazole + phosphate <=> alpha-ribazole 5'-phosphate(2-) + H2O in the intracellular. R04594 (EC 3.1.3.73), encoded by Phep_3502. KEGG R04594.
- H(+) + ATP + cob(I)alamin <=> triphosphate(4-) + adenosylcobalamin in the intracellular. ATP:cob(I)alamin Co-beta-adenosyltransferase (EC 2.5.1.17), encoded by MetaCyc_GHL9_2600_MONOMER. KEGG R01492.
- H(+) + cob(I)inamide + ATP <=> triphosphate(4-) + adenosylcobinamide in the intracellular. ATP:cobinamide Cobeta-adenosyltransferase (EC 2.5.1.17), encoded by MetaCyc_GHL9_2600_MONOMER. KEGG R07268.
- 2 H2O + 2 ATP + 2 L-glutamine zwitterion + hydrogenobyrinate <=> 2 H(+) + 2 ADP + 2 L-glutamate + 2 phosphate + hydrogenobyrinate a,c-diamide in the intracellular. R05224 (EC 6.3.5.9), encoded by MetaCyc_GHL9_3570_MONOMER. KEGG R05224.

Genes: Phep_0380, Phep_2490, Phep_2162, MetaCyc_GHL9_382_MONOMER, MetaCyc_GHL9_2514_MONOMER, MetaCyc_GHL9_2185_MONOMER, Phep_0297, MetaCyc_GHL9_299_MONOMER, Phep_3617, MetaCyc_GHL9_3665_MONOMER, Phep_0800, Phep_0370, MetaCyc_GHL9_66_MONOMER, MetaCyc_GHL9_372_MONOMER, Phep_3444, MetaCyc_GHL9_3481_MONOMER, Phep_0382, Phep_3091, Phep_3449, MetaCyc_GHL9_3486_MONOMER, Phep_3448, MetaCyc_GHL9_3485_MONOMER, Phep_3451, MetaCyc_GHL9_3488_MONOMER, Phep_4251, MetaCyc_GHL9_4304_MONOMER, Phep_3502, Phep_0296, MetaCyc_GHL9_3125_MONOMER, MetaCyc_GHL9_2600_MONOMER, MetaCyc_GHL9_3570_MONOMER, MetaCyc_GHL9_3480_MONOMER